De Novo Triacylglycerol Biosynthesis TG(14:0/24:0/14:1(9Z)) (SMP0167405, PW169074)

Organism: Rattus norvegicus
Category: Metabolite Pathway / Metabolic
Propagated by homology from SMP0016363

Reactions among these elements
1. Dihydroxyacetone phosphate + NADH => Glycerol 3-phosphate + NAD; catalyst: Glycerol-3-phosphate dehydrogenase [NAD(+)], cytoplasmic
2. Tetradecanoyl-CoA  + Glycerol 3-phosphate => Coenzyme A + LysoPA(14:0/0:0); catalyst: Glycerol-3-phosphate acyltransferase (Gpat2), glycerol-3-phosphate acyltransferase
3. LysoPA(14:0/0:0) + Tetracosanoyl-CoA   => Coenzyme A + PA(14:0/24:0); catalyst: 1-Acyl-sn-glycerol-3-phosphate acyltransferase
4. PA(14:0/24:0) + Water => DG(14:0/24:0/0:0) + Phosphate; catalyst: Phosphatidate phosphatase
5. DG(14:0/24:0/0:0) + Myristoleoyl-CoA => TG(14:0/24:0/14:1(9Z)) + Coenzyme A; catalyst: Diacylglycerol O-acyltransferase

Proteins
Glycerol-3-phosphate dehydrogenase [NAD(+)], cytoplasmic (Gpd1, Q5I0F4)

Metabolites
Coenzyme A; DG(14:0/24:0/0:0); Dihydroxyacetone phosphate; Glycerol 3-phosphate; Hydrogen Ion; LysoPA(14:0/0:0); Myristoleoyl-CoA; NAD; NADH; PA(14:0/24:0); Phosphate; Tetracosanoyl-CoA  ; Tetradecanoyl-CoA ; TG(14:0/24:0/14:1(9Z)); Water

Description
A triglyceride (TG, triacylglycerol, TAG, or triacylglyceride) is an ester derived from glycerol and three fatty acids. Triglycerides are the main constituents of body fat in humans and other animals, as well as vegetable fat. They are also present in the blood to enable the bidirectional transference of adipose fat and blood glucose from the liver, and are a major component of human skin oils. (Wikipedia) De novo biosynthesis of triglycerides is also known as the phosphatidic acid pathway, and it is mainly associated with the liver and adipose tissue. All membrane-localized enzymes are coloured dark green in the image. First, dihydroxyacetone phosphate (or glycerone phosphate) from glycolysis is used by the cytosolic enzyme glycerol-3-phosphate dehydrogenase [NAD(+)] to synthesize sn-glycerol 3-phosphate. Second, the mitochondrial outer membrane enzyme glycerol-3-phosphate acyltransferase esterifies an acyl-group to the sn-1 position of sn-glycerol 3-phosphate to form 1-acyl-sn-glycerol 3-phosphate (lysophosphatidic acid or LPA). The next three steps are localized to the endoplasmic reticulum membrane. The enzyme 1-acyl-sn-glycerol-3-phosphate acyltransferase converts LPA into phosphatidic acid (1,2-diacyl-sn-glycerol 3-phosphate) by esterifying an acyl-group to the sn-2 position of the glycerol backbone. Next, magnesium-dependent phosphatidate phosphatase catalyzes the conversion of phosphatidic acid into diacylglycerol. Last, the enzyme diacylglycerol O-acyltransferase synthesizes triacylglycerol from diacylglycerol and a fatty acyl-CoA.

References
PMID 15057822, PMID 22673903